One subsystem of 1598.864 (emmamglass/ProbioticsAndWomensHealth), a genome-scale metabolic model of Limosilactobacillus reuteri: 4 reactions and 4 genes.
The model file names no subsystems; reactions are grouped by the subsystem or pathway that their identifiers have in BiGG, VMH, KEGG or MetaCyc, so a group may be only a fragment of its pathway.
The model names genes by KEGG entries, such as llu:AKJ09_01258. These are probably homologs, not this organism's own genes.

1. Dienelactone Hydrolase, EC 3.1.1.45
   2-Chloro-5-methyl-cis-dienelactone + H2O <-> 2-Chloro-5-methylmaleylacetate + H+  (cytosol)
   Genes: llu:AKJ09_01258 or lgl:AO203_08880

2. Dienelactone Hydrolase, EC 3.1.1.45
   3-Chloro-2-methylmaleylacetate + H+ -> 3-Chloro-2-methyldienelactone + H2O  (cytosol)
   Genes: llu:AKJ09_01258 or lgl:AO203_08880

3. rxn03868, EC 2.8.3.15
   Benzylsuccinate + Succinyl-CoA <-> Benzylsuccinyl-CoA + Succinate  (cytosol)
   Genes: dgi:Desgi_0646

4. Aromatic Alcohol:Nad+ Oxidoreductase, EC 1.1.1.90
   Phenylcarbinol + NAD <-> Benzaldehyde + NADH + H+  (cytosol)
   Genes: lre:Lreu_1578

Subsystem: Toluene degradation